One subsystem of AGORA2 Enterococcus faecalis TR161, a genome-scale metabolic model of Enterococcus faecalis TR161, version 2.01: 8 reactions and 13 genes.

reaction | equation | compartment | EC | gene rule | PMID
galactose-6-phosphate isomerase | 6-Phospho-D-galactose <-> D-Tagatose 6-phosphate | cytosol | 5.3.1.26 | WQ5_RS11315 or WQ5_RS11310 | -
b-galactosidase | Water + Lactose -> D-Galactose + D-glucose | cytosol | 3.2.1.23 | WQ5_RS11175 | -
Galactokinase | ATP + D-Galactose -> ADP + D-galactopyranose 1-phosphate + proton | cytosol | 2.7.1.6 | WQ5_RS07635 | -
Galactose-1-Phosphate Uridylyltransferase | D-galactopyranose 1-phosphate + proton + UTP <-> Diphosphate + UDP-D-galactose(2-) | cytosol | 2.7.7.10, 2.7.7.64 | WQ5_RS07645 or WQ5_RS15570 | -
UDPglucose 4-Epimerase | UDPglucose <-> UDP-D-galactose(2-) | cytosol | 5.1.3.2 | WQ5_RS12925 or WQ5_RS07640 or WQ5_RS05535 or WQ5_RS15575 | -
UDPglucose-Hexose-1-Phosphate Uridylyltransferase | D-galactopyranose 1-phosphate + UDPglucose <-> D-Glucose 1-phosphate + UDP-D-galactose(2-) | cytosol | 2.7.7.12 | - | -
UTP-Glucose-1-Phosphate Uridylyltransferase | D-Glucose 1-phosphate + proton + UTP <-> Diphosphate + UDPglucose | cytosol | 2.7.7.9 | WQ5_RS10900 | -
Tagatose-bisphosphate aldolase | D-Tagatose 1,6-biphosphate <-> Dihydroxyacetone phosphate + Glyceraldehyde 3-phosphate | cytosol | 4.1.2.40 | WQ5_RS11185 or WQ5_RS05785 | -

Genes: WQ5_RS11315, WQ5_RS11310, WQ5_RS07635, WQ5_RS07645, WQ5_RS15570, WQ5_RS10900, WQ5_RS11175, WQ5_RS11185, WQ5_RS05785, WQ5_RS12925, WQ5_RS07640, WQ5_RS05535, WQ5_RS15575

Subsystem: Galactose metabolism